1496.5994.PATRIC.KEGGprot.bhi (csbl/cdifficile_diet_interactions): genome-scale metabolic model of an organism or community that the file does not name
File 1496.5994.PATRIC.KEGGprot.bhi.sbml in the GitHub repository csbl/cdifficile_diet_interactions.

The model has 1111 reactions, 1218 metabolites and 1204 genes. Metabolites by compartment: cytosol 1171, extracellular 47.
The model file names no subsystems; reactions are grouped by the subsystem or pathway that their identifiers have in BiGG, VMH, KEGG or MetaCyc, so a group may be only a fragment of its pathway.

Subsystems (reactions, genes):
- Reactions with no subsystem: 107, 179
- Purine metabolism: 72, 83
- Pyrimidine metabolism: 58, 56
- Exchange and demand reactions: 48, 0
- Transport: 41, 0
- Porphyrin and chlorophyll metabolism: 39, 46
- Glycolysis / Gluconeogenesis: 28, 63
- Cysteine and methionine metabolism: 26, 41
- Arginine and proline metabolism: 24, 47
- Fatty acid biosynthesis: 22, 16
- Glycine, serine and threonine metabolism: 21, 31
- Alanine, aspartate and glutamate metabolism: 20, 39
- Fructose and mannose metabolism: 19, 73
- Amino sugar and nucleotide sugar metabolism: 17, 25
- Ubiquinone and other terpenoid-quinone biosynthesis: 16, 29
- Starch and sucrose metabolism: 16, 33
- Pentose phosphate pathway: 16, 32
- One carbon pool by folate: 15, 9
- Nicotinate and nicotinamide metabolism: 15, 16
- Methane metabolism: 15, 29
- Phenylalanine, tyrosine and tryptophan biosynthesis: 15, 23
- Galactose metabolism: 14, 42
- Glycerophospholipid metabolism: 14, 21
- Pantothenate and CoA biosynthesis: 14, 13
- Terpenoid backbone biosynthesis: 14, 14
- Phenylalanine metabolism: 13, 33
- Histidine metabolism: 13, 21
- Valine, leucine and isoleucine biosynthesis: 13, 7
- Lysine biosynthesis: 12, 34
- Folate biosynthesis: 12, 17
- Biosynthesis of unsaturated fatty acids: 11, 6
- Riboflavin metabolism: 10, 14
- Vitamin B6 metabolism: 10, 6
- Tryptophan metabolism: 10, 12
- Glyoxylate and dicarboxylate metabolism: 9, 19
- Thiamine metabolism: 9, 16
- Pyruvate metabolism: 9, 27
- Pentose and glucuronate interconversions: 8, 16
- Selenocompound metabolism: 8, 26
- Glutathione metabolism: 8, 8
- Propanoate metabolism: 8, 13
- Fatty Acid Degradation: 8, 17
- Peptidoglycan biosynthesis: 8, 10
- Drug metabolism - other enzymes: 8, 14
- Butanoate metabolism: 7, 16
- Nitrogen metabolism: 7, 18
- Glycerolipid metabolism: 7, 13
- Chloroalkane and chloroalkene degradation: 7, 9
- Chlorocyclohexane and chlorobenzene degradation: 7, 4
- Toluene degradation: 7, 4
- Streptomycin biosynthesis: 6, 16
- Valine, leucine and isoleucine degradation: 6, 3
- Glucosinolate biosynthesis: 6, 1
- Ascorbate and aldarate metabolism: 5, 14
- Citrate cycle (TCA cycle): 5, 5
- Cyanoamino acid metabolism: 5, 5
- Tyrosine metabolism: 5, 7
- Aminobenzoate degradation: 5, 9
- D-Arginine and D-ornithine metabolism: 4, 4
- Sulfur metabolism: 4, 5
- Benzoate degradation: 4, 9
- Lipopolysaccharide biosynthesis: 4, 4
- Phenylpropanoid biosynthesis: 4, 4
- beta-Alanine metabolism: 4, 4
- Lysine degradation: 4, 4
- D-Glutamine and D-glutamate metabolism: 4, 5
- Monoterpenoid biosynthesis: 4, 1
- Lipoic acid metabolism: 3, 4
- D-Alanine metabolism: 3, 6
- fatty acid beta-oxidation II (peroxisome): 3, 6
- Styrene degradation: 3, 6
- Synthesis and degradation of ketone bodies: 3, 2
- Drug metabolism - cytochrome P450: 3, 2
- Limonene and pinene degradation: 3, 4
- Sphingolipid metabolism: 3, 3
- Biotin metabolism: 3, 4
- Taurine and hypotaurine metabolism: 3, 5
- Fluorobenzoate degradation: 3, 3
- Arachidonic acid metabolism: 2, 1
- Inositol phosphate metabolism: 2, 3
- Naphthalene degradation: 2, 5
- molybdenum cofactor biosynthesis: 2, 8
- Fatty acid elongation: 2, 5
- Caprolactam degradation: 2, 4
- Carbon fixation in photosynthetic organisms: 2, 8
- Phosphonate and phosphinate metabolism: 2, 2
- Butirosin and neomycin biosynthesis: 2, 3
- dTDP-3-acetamido-alpha-D-fucose biosynthesis: 2, 2
- Carbon fixation pathways in prokaryotes: 2, 2
- Aminoacyl-tRNA biosynthesis: 1, 1
- acetyl-CoA fermentation to butanoate II: 1, 1
- S-methyl-5'-thioadenosine degradation III: 1, 5
- cyanate degradation: 1, 2
- Xylene degradation: 1, 1
- superpathway of (Kdo)2-lipid A biosynthesis: 1, 3
- Geraniol degradation: 1, 1
- Metabolism of xenobiotics by cytochrome P450: 1, 2
- Retinol metabolism: 1, 2
- Biosynthesis of siderophore group nonribosomal peptides: 1, 1
- trehalose degradation I (low osmolarity): 1, 5
- Biosynthesis of ansamycins: 1, 6
- lactose degradation II: 1, 1
- Steroid degradation: 1, 1
- N-Glycan biosynthesis: 1, 2
- Tropane, piperidine and pyridine alkaloid biosynthesis: 1, 2
- Ether lipid metabolism: 1, 1
- C5-Branched dibasic acid metabolism: 1, 1
- glycerol degradation V: 1, 3
- pyruvate fermentation to acetate and lactate I: 1, 5
- citrate lyase activation: 1, 1
- Biosynthesis of vancomycin group antibiotics: 1, 2
- superpathway of cytosolic glycolysis (plants), pyruvate dehydrogenase and TCA cycle: 1, 2
- Biosynthesis of 12-, 14- and 16-membered macrolides: 1, 1
- Steroid hormone biosynthesis: 1, 1
- Carotenoid biosynthesis: 1, 1
- nylon-6 oligomer degradation: 1, 1
- vancomycin resistance I: 1, 1
- enterobacterial common antigen biosynthesis: 1, 1
- poly(ribitol phosphate) wall teichoic acid biosynthesis I (B. subtilis): 1, 0
- L-lysine biosynthesis I: 1, 0
- nitrate reduction I (denitrification): 1, 0
- assimilatory sulfate reduction II: 1, 0
- ATP biosynthesis: 1, 0
- 4-aminophenol degradation: 1, 0
- rubber biosynthesis: 1, 0
- L-methionine biosynthesis IV (archaea): 1, 0
- nitrogen fixation I (ferredoxin): 1, 0
- iron reduction and absorption: 1, 0
- oleoresin monoterpene volatiles biosynthesis: 1, 0
- mevalonate pathway II (archaea): 1, 0
- 1,3-propanediol biosynthesis (engineered): 1, 0

Biomass reaction Biomass Reaction: 0.4 Protein biosynthesis + 0.15 RNA transcription + 0.05 DNA replication + 0.05 Lipid + 0.2 Cell Wall polymer + 0.2 Cofactor Pool + 20 H2O + 20 ATP => Biomass + 20 ADP + 20 Phosphate